A KEGG organism pathway
Organism: Dactylosporangium vinaceum NRRL B-16293 (Prokaryotes > Bacteria > Actinomycetota > Dactylosporangium)
Derived from the reference map by orthology, which does not show that the pathway is active here.

[Reaction sequence 1]
(1) GTP => Formamidopyrimidine nucleoside triphosphate. GTP + H2O <=> Formamidopyrimidine nucleoside triphosphate (R00428, EC 3.5.4.16). Catalysed by GTP cyclohydrolase IA: folE (Dmats_02780).
(2) Formamidopyrimidine nucleoside triphosphate => 2,5-Diaminopyrimidine nucleoside triphosphate. Formamidopyrimidine nucleoside triphosphate + H2O <=> 2,5-Diaminopyrimidine nucleoside triphosphate + Formate (R05046, EC 3.5.4.16). Catalysed by GTP cyclohydrolase IA: folE.
(3) 2,5-Diaminopyrimidine nucleoside triphosphate <=> 2,5-Diamino-6-(5'-triphosphoryl-3',4'-trihydroxy-2'-oxopentyl)-amino-4-oxopyrimidine (R05048, EC 3.5.4.16). Catalysed by GTP cyclohydrolase IA: folE.
(4) 2,5-Diamino-6-(5'-triphosphoryl-3',4'-trihydroxy-2'-oxopentyl)-amino-4-oxopyrimidine => 7,8-Dihydroneopterin 3'-triphosphate. 7,8-Dihydroneopterin 3'-triphosphate + H2O <=> 2,5-Diamino-6-(5'-triphosphoryl-3',4'-trihydroxy-2'-oxopentyl)-amino-4-oxopyrimidine (R04639, EC 3.5.4.16). Catalysed by GTP cyclohydrolase IA: folE.
(5) 7,8-Dihydroneopterin 3'-triphosphate => 6-Carboxy-5,6,7,8-tetrahydropterin. 7,8-Dihydroneopterin 3'-triphosphate + H2O <=> 6-Carboxy-5,6,7,8-tetrahydropterin + Acetaldehyde + Triphosphate (R09959, EC 4.1.2.50). Catalysed by 6-pyruvoyltetrahydropterin/6-carboxytetrahydropterin synthase: queD (Dmats_05075).
(6) 6-Carboxy-5,6,7,8-tetrahydropterin => 7-Carboxy-7-carbaguanine. 6-Carboxy-5,6,7,8-tetrahydropterin <=> 7-Carboxy-7-carbaguanine + Ammonia (R10002, EC 4.3.99.3). Catalysed by 7-carboxy-7-deazaguanine synthase: queE (Dmats_05080).
(7) 7-Carboxy-7-carbaguanine => 7-Cyano-7-carbaguanine. 2 ATP + Ammonia + 7-Carboxy-7-carbaguanine <=> 2 AMP + 2 Diphosphate + 7-Cyano-7-carbaguanine (R09978, EC 6.3.4.20). Catalysed by 7-cyano-7-deazaguanine synthase: queC (Dmats_05085).
(8) 7-Cyano-7-carbaguanine => 7-Aminomethyl-7-carbaguanine. 7-Aminomethyl-7-carbaguanine + 2 NADP+ <=> 7-Cyano-7-carbaguanine + 2 NADPH + 2 H+ (R07605, EC 1.7.1.13). Catalysed by 7-cyano-7-deazaguanine reductase: queF (Dmats_04950).

[Reaction sequence 2 (genes listed for only part of it)]
(1) GTP => Formamidopyrimidine nucleoside triphosphate. Reaction R00428 (folE), as in step 1 of reaction sequence 1.
(2) Formamidopyrimidine nucleoside triphosphate => 2,5-Diaminopyrimidine nucleoside triphosphate. Reaction R05046 (folE), as in step 2 of reaction sequence 1.
(3) 2,5-Diaminopyrimidine nucleoside triphosphate => 2,5-Diamino-6-(5'-triphosphoryl-3',4'-trihydroxy-2'-oxopentyl)-amino-4-oxopyrimidine. Reaction R05048 (folE), as in step 3 of reaction sequence 1.
(4) 2,5-Diamino-6-(5'-triphosphoryl-3',4'-trihydroxy-2'-oxopentyl)-amino-4-oxopyrimidine => 7,8-Dihydroneopterin 3'-triphosphate. Reaction R04639 (folE), as in step 4 of reaction sequence 1.
(5) 7,8-Dihydroneopterin 3'-triphosphate => Dihydroneopterin phosphate. Reaction R04638. No gene is listed for this step.
(6) Dihydroneopterin phosphate => 7,8-Dihydroneopterin. Reaction R04621. No gene is listed for this step.
(7) 7,8-Dihydroneopterin => 6-(Hydroxymethyl)-7,8-dihydropterin. 7,8-Dihydroneopterin <=> Glycolaldehyde + 6-(Hydroxymethyl)-7,8-dihydropterin (R03504, EC 4.1.2.25). Catalysed by 7,8-dihydroneopterin aldolase/epimerase/oxygenase: folB (Dmats_02835).
(8) 6-(Hydroxymethyl)-7,8-dihydropterin => 6-Hydroxymethyl-7,8-dihydropterin diphosphate. ATP + 6-(Hydroxymethyl)-7,8-dihydropterin <=> AMP + 6-Hydroxymethyl-7,8-dihydropterin diphosphate (R03503, EC 2.7.6.3). Catalysed by 2-amino-4-hydroxy-6-hydroxymethyldihydropteridine diphosphokinase: folK (Dmats_02840).
(9) From the product of step 7: 6-(Hydroxymethyl)-7,8-dihydropterin => Dihydropteroate. 6-(Hydroxymethyl)-7,8-dihydropterin + 4-Aminobenzoate <=> Dihydropteroate + H2O (R03066, EC 2.5.1.15). Catalysed by dihydropteroate synthase: folP (Dmats_02830), folP (Dmats_03575).
(10) From the product of step 8: 6-Hydroxymethyl-7,8-dihydropterin diphosphate => Dihydropteroate. 6-Hydroxymethyl-7,8-dihydropterin diphosphate + 4-Aminobenzoate <=> Diphosphate + Dihydropteroate (R03067, EC 2.5.1.15). Catalysed by dihydropteroate synthase: folP.
(11) Dihydropteroate => Dihydrofolate. ATP + Dihydropteroate + L-Glutamate <=> ADP + Orthophosphate + Dihydrofolate (R02237, EC 6.3.2.12, 6.3.2.17). Catalysed by dihydrofolate synthase / folylpolyglutamate synthase: Dmats_42315.
(12) Dihydrofolate <=> Tetrahydrofolate. Reaction R00936 or R00939. No gene is listed for this step.

[Reaction sequence 3 (genes listed for only part of it)]
(1) GTP => (8S)-3',8-Cyclo-7,8-dihydroguanosine 5'-triphosphate. GTP + S-Adenosyl-L-methionine + Reduced acceptor <=> (8S)-3',8-Cyclo-7,8-dihydroguanosine 5'-triphosphate + 5'-Deoxyadenosine + L-Methionine + Acceptor (R09394, EC 4.1.99.22). Catalysed by GTP 3',8-cyclase: Dmats_41735, moaA (Dmats_47960).
(2) (8S)-3',8-Cyclo-7,8-dihydroguanosine 5'-triphosphate => Precursor Z. (8S)-3',8-Cyclo-7,8-dihydroguanosine 5'-triphosphate + H2O <=> Precursor Z + Diphosphate (R11372, EC 4.6.1.17). Catalysed by cyclic pyranopterin monophosphate synthase: moaC (Dmats_48035).
(3) Precursor Z => Molybdopterin. Precursor Z + 2 Thiocarboxy-[sulfur-carrier protein] <=> Molybdopterin + 2 Sulfur-carrier protein (R09395, EC 2.8.1.12). Catalysed by molybdopterin synthase catalytic subunit: Dmats_48020.
(4) Molybdopterin => Adenylated molybdopterin. Reaction R09726. No gene is listed for this step.
(5) Adenylated molybdopterin => Molybdoenzyme molybdenum cofactor. Adenylated molybdopterin + Molybdate <=> Molybdoenzyme molybdenum cofactor + AMP + H2O (R09735, EC 2.10.1.1). Catalysed by molybdopterin molybdotransferase: Dmats_03890, Dmats_20580, Dmats_48025.

[Further reactions]
- GTP => 2,5-Diamino-6-(5-phospho-D-ribosylamino)pyrimidin-4(3H)-one. GTP + 4 H2O <=> Formate + 2,5-Diamino-6-(5-phospho-D-ribosylamino)pyrimidin-4(3H)-one + 2 Orthophosphate (R00425, EC 3.5.4.25). Catalysed by GTP cyclohydrolase II: Dmats_36065; 3,4-dihydroxy 2-butanone 4-phosphate synthase / GTP cyclohydrolase II: Dmats_36670.
- 7,8-Dihydroneopterin 3'-triphosphate => 6-Pyruvoyltetrahydropterin. 7,8-Dihydroneopterin 3'-triphosphate <=> 6-Pyruvoyltetrahydropterin + Triphosphate (R04286, EC 4.2.3.12). Catalysed by 6-pyruvoyltetrahydropterin/6-carboxytetrahydropterin synthase: queD.
- 7,8-Dihydroneopterin => 7,8-Dihydroxanthopterin. 7,8-Dihydroneopterin + Oxygen <=> 7,8-Dihydroxanthopterin + Formate + Glycolaldehyde (R11037, EC 1.13.11.81). Catalysed by 7,8-dihydroneopterin aldolase/epimerase/oxygenase: folB.
- 7,8-Dihydroneopterin <=> 7,8-Dihydromonapterin (R11073, EC 5.1.99.8). Catalysed by 7,8-dihydroneopterin aldolase/epimerase/oxygenase: folB.
- Tetrahydrofolate <=> THF-L-glutamate. ATP + Tetrahydrofolate + L-Glutamate <=> ADP + Orthophosphate + THF-L-glutamate (R00942, EC 6.3.2.17). Catalysed by dihydrofolate synthase / folylpolyglutamate synthase: Dmats_42315.
- 4a-Hydroxytetrahydrobiopterin => Dihydrobiopterin. 4a-Hydroxytetrahydrobiopterin <=> Dihydrobiopterin + H2O (R04734, EC 4.2.1.96). Catalysed by 4a-hydroxytetrahydrobiopterin dehydratase: Dmats_04755.
- Chorismate => 4-Amino-4-deoxychorismate. Chorismate + L-Glutamine <=> 4-Amino-4-deoxychorismate + L-Glutamate (R01716, EC 2.6.1.85). Catalysed by para-aminobenzoate synthetase component II: Dmats_00315.
- THF-polyglutamate <=> THF-polyglutamate. ATP + THF-polyglutamate(n) + L-Glutamate <=> ADP + Orthophosphate + THF-polyglutamate(n+1) (R04241, EC 6.3.2.17). Catalysed by dihydrofolate synthase / folylpolyglutamate synthase: Dmats_42315.

This pathway is Folate biosynthesis - Dactylosporangium vinaceum NRRL B-16293.
KEGG pathway dmat00790
Class: Metabolism > Metabolism of cofactors and vitamins

[Modules complete in this genome]
- PreQ1 biosynthesis, GTP => 7-Aminomethyl-7-deazaguanine (M00988)
